Sulfur cycle - Psychroflexus torquis
KEGG pathway ptq01320
Organism: Psychroflexus torquis (Prokaryotes > Bacteria > Bacteroidota > Psychroflexus)
Projected from a reference pathway through KEGG orthologs, so not all of it need apply to this organism.
Class: Pathway map

Assimilatory sulfate reduction, sulfate => H2S (module M00176, partly present)
(1) Sulfate => Adenylyl sulfate. ATP + Sulfate <=> Diphosphate + Adenylyl sulfate (R00529, EC 2.7.7.4). Catalysed by sulfate adenylyltransferase subunit 1: P700755_002294; sulfate adenylyltransferase subunit 2: P700755_002295.
(2) Adenylyl sulfate => 3'-Phosphoadenylyl sulfate. ATP + Adenylyl sulfate <=> ADP + 3'-Phosphoadenylyl sulfate (R00509, EC 2.7.1.25). Catalysed by adenylylsulfate kinase: P700755_002296.
(3) 3'-Phosphoadenylyl sulfate => Sulfite. Thioredoxin + 3'-Phosphoadenylyl sulfate <=> Thioredoxin disulfide + Sulfite + Adenosine 3',5'-bisphosphate (R02021, EC 1.8.4.8). Catalysed by phosphoadenosine phosphosulfate reductase: P700755_000170.
(4) Sulfite => Hydrogen sulfide. Hydrogen sulfide + 3 NADP+ + 3 H2O <=> Sulfite + 3 NADPH + 3 H+ (R00858, EC 1.8.1.2). Catalysed by sulfite reductase (NADPH) flavoprotein alpha-component: P700755_001856.
